One subsystem of Clostridium_innocuum_HFG2 (aitorres2/Analysis-of-Metabolic-Interactions-in-a-Synthetic-Consortium-Including-Butyrogenic-Gut-Microbes), a genome-scale metabolic model of [Clostridium] innocuum: 4 reactions and 1 gene.

1. L-Arginine,NADPH:oxygen oxidoreductase (nitric-oxide-forming), EC 1.14.13.39
   3 O2 + NADPH + 2 L-Arginine -> 2 H2O + H+ + NADP + 2 Citrulline + 2 NO  (cytosol)
   Genes: contig_58_106405_107469

2. L-Arginine,NADPH:oxygen oxidoreductase (N-(omega)-hydroxyarginine-forming), EC 1.14.13.39
   H+ + O2 + NADPH + L-Arginine -> H2O + N-(omega)-Hydroxyarginine + NADP  (cytosol)
   Genes: contig_58_106405_107469
   MetaNetX MNXR106582

3. N-(omega)-Hydroxyarginine,NADPH:oxygen oxidoreductase, EC 1.14.13.39
   2 O2 + NADPH + 2 N-(omega)-Hydroxyarginine -> 2 H2O + H+ + NADP + 2 Citrulline + 2 NO  (cytosol)
   Genes: contig_58_106405_107469

4. L-Arginine,NADPH:oxygen oxidoreductase (nitric-oxide-forming), EC 1.14.13.39
   H+ + 4 O2 + 3 NADPH + 2 L-Arginine -> 4 H2O + 3 NADP + 2 Citrulline + 2 NO  (cytosol)
   Genes: contig_58_106405_107469

Subsystem: nitric oxide biosynthesis I (plants)